One subsystem of AGORA2 Bacillus cereus BGSC 6E1, a genome-scale metabolic model of Bacillus cereus BGSC 6E1, version 2.01: 21 reactions and 39 genes.

- L-aspartate + ATP → 4-Phospho-L-aspartate + ADP in the cytosol. aspartate kinase, irreversible, encoded by 526970.3.3007.peg or 526970.3.5115.peg.
- L-Aspartate 4-semialdehyde + NADP+ + phosphate ⇌ 4-Phospho-L-aspartate + H+ + NADPH in the cytosol. aspartate-semialdehyde dehydrogenase (EC 1.2.1.11), encoded by 526970.3.3608_2.peg or 526970.3.5116_2.peg. MetaNetX MNXR832.
- Choline + NAD+ → betaine aldehyde + H+ + NADH in the cytosol. choline dehydrogenase (EC 1.1.1.-, 1.1.1.1), encoded by WP_000546073.1 or WP_001158515.1 or BCERE0004_RS21285 or WP_000644531.1 or WP_000021739.1 or BCERE0004_RS10740 or BCERE0004_RS12940 or BCERE0004_RS28535 or WP_000645285.1 or WP_000444449.1. Rhea 33054; KEGG R08557; MetaNetX MNXR96697.
- Hydrogen sulfide + L-serine → L-cysteine + H2O in the cytosol. L-Serine hydro-lyase (adding homocysteine), encoded by BCERE0004_RS21295. MetaNetX MNXR35532.
- O2 + D-proline → 1-pyrroline-2-carboxylate + Hydrogen peroxide + H+ in the cytosol. pro-D[c]:oxygen oxidoreductase (deaminating) (EC 1.4.3.3), encoded by BCERE0004_RS13535. MetaNetX MNXR68756.
- L-serine + 5,6,7,8-Tetrahydrofolate ⇌ Glycine + H2O + 5,10-Methylenetetrahydrofolate in the cytosol. Glycine Hydroxymethyltransferase, Reversible (EC 2.1.2.1), encoded by 526970.3.778.peg. Rhea 15484; KEGG R00945; MetaNetX MNXR100142.
- Glycine + H+ + Lipoylprotein → S-Aminomethyldihydrolipoylprotein + CO2 in the cytosol. glycine-cleavage complex (EC 1.4.4.2), encoded by BCERE0004_RS20695 or BCERE0004_RS20690. MetaNetX MNXR55549.
- S-Aminomethyldihydrolipoylprotein + 5,6,7,8-Tetrahydrofolate → Dihydrolipolprotein + 5,10-Methylenetetrahydrofolate + Ammonium in the cytosol. glycine cleavage complex (EC 2.1.2.10), encoded by (BCERE0004_RS20685 and BCERE0004_RS24435) or (BCERE0004_RS01530 or WP_000088592.1). MetaNetX MNXR82977.
- Dihydrolipolprotein + NAD+ → H+ + Lipoylprotein + NADH in the cytosol. glycine-cleavage complex (EC 1.8.1.4), encoded by (BCERE0004_RS24435 and unknown gene) or (BCERE0004_RS20690 and BCERE0004_RS24435 and BCERE0004_RS20695). MetaNetX MNXR2572.
- Acetyl-CoA + Glycine ⇌ L-2-amino-3-oxobutanoic acid + CoA in the cytosol. glycine C-acetyltransferase (EC 2.3.1.29), encoded by 526970.3.1726_4.peg. MetaNetX MNXR69171.
- H+ + 3-hydroxypyruvate + NADH ⇌ D-glycerate + NAD+ in the cytosol. glycerate dehydrogenase (EC 1.1.1.29), encoded by (BCERE0004_RS24000 or BCERE0004_RS06880) or (BCERE0004_RS06880 or BCERE0004_RS24000) or (BCERE0004_RS06880 or BCERE0004_RS24000). MetaNetX MNXR2769.
- H+ + 3-hydroxypyruvate + NADPH ⇌ D-glycerate + NADP+ in the cytosol. Glycerate dehydrogenase (NADP) (EC 1.1.1.79, 1.1.1.81), encoded by (BCERE0004_RS06880 or BCERE0004_RS24000) or (BCERE0004_RS06880 or BCERE0004_RS24000). MetaNetX MNXR3016.
- L-homoserine + NAD+ ⇌ L-Aspartate 4-semialdehyde + H+ + NADH in the cytosol. homoserine dehydrogenase (NADH) (EC 1.1.1.3), encoded by 526970.3.3168.peg or 526970.3.3849.peg or 526970.3.871.peg. MetaNetX MNXR3044.
- L-homoserine + NADP+ ⇌ L-Aspartate 4-semialdehyde + H+ + NADPH in the cytosol. homoserine dehydrogenase (NADPH) (EC 1.1.1.3), encoded by 526970.3.3168.peg or 526970.3.3849.peg or 526970.3.871.peg. MetaNetX MNXR3045.
- ATP + L-homoserine → ADP + H+ + O-phosphonato-L-homoserine(2-) in the cytosol. homoserine kinase (EC 2.7.1.39), encoded by 526970.3.3170_6.peg. Rhea 13988; KEGG R01771; MetaNetX MNXR100737.
- H2O + O-phosphonato-L-homoserine(2-) → phosphate + L-threonine in the cytosol. Threonine Synthase (EC 4.2.3.1), encoded by 526970.3.3169.peg. KEGG R01466; MetaNetX MNXR104846.
- NAD+ + L-threonine → L-2-amino-3-oxobutanoic acid + H+ + NADH in the cytosol. L-threonine dehydrogenase (EC 1.1.1.103), encoded by 526970.3.1725.peg. MetaNetX MNXR69968.
- L-threonine → 2-Oxobutanoate + Ammonium in the cytosol. L-Threonine Deaminase (EC 4.3.1.19), encoded by 526970.3.3063_3.peg or 526970.3.3643_2.peg. KEGG R00996; MetaNetX MNXR104714.
- 3-phosphonatooxypyruvate(3-) + L-glutamate → 2-Oxoglutarate + O-Phospho-L-serine in the cytosol. Phosphoserine Transaminase (EC 2.6.1.52), encoded by 526970.3.4572_2.peg. Rhea 14332; KEGG R04173; MetaNetX MNXR103225.
- H2O + O2 + Sarcosine → formaldehyde + Glycine + Hydrogen peroxide in the cytosol. sarcosine oxidase (EC 1.5.3.1), encoded by unknown gene and (BCERE0004_RS13520 or BCERE0004_RS13515). MetaNetX MNXR4772.
- D-serine → Ammonium + Pyruvate in the cytosol. d_Serine deaminase (EC 4.3.1.18), encoded by WP_000658357.1 or BCERE0004_RS08385. MetaNetX MNXR84189.

Subsystem: Glycine, serine, alanine, and threonine metabolism